One subsystem of Genome-scale model of Yarrowia lipolytica W29 (yhong075-sketch/iyali26_gem), a genome-scale metabolic model of Yarrowia lipolytica: 9 reactions and 10 genes.

reaction | equation | compartment | EC | gene rule | PMID
thiamin phosphatase | H2O + TMP -> phosphate + thiamine | extracellular | 3.1.3.-, 3.1.3.2 | YALI1_C09285g or (YALI1_A12688g and COBRAProtein92 and YALI1_E38701g and COBRAProtein94 and YALI1_F30289g and YALI1_F33143g) | -
hydroxyethylthiazole kinase | ATP + 5-(2-hydroxyethyl)-4-methylthiazole -> H+_p+1 + ADP + 4-methyl-5-(2-phosphonooxyethyl)thiazole | cytoplasm | 2.7.1.50 | YALI1_C22186g | -
thiamine-phosphate diphosphorylase | H+_p+1 + 4-methyl-5-(2-phosphonooxyethyl)thiazole + 4-amino-2-methyl-5-diphosphomethylpyrimidine -> diphosphate + TMP | cytoplasm | 2.5.1.3 | YALI1_C22186g | -
thiamin phosphatase | H2O + TMP -> phosphate + thiamine | cytoplasm | 3.1.3.-, 3.1.3.1, 3.1.3.2, 3.1.3.100 | - | -
thiamine diphosphokinase | ATP + thiamine -> H+_p+1 + AMP + TDP | cytoplasm | 2.7.6.2 | YALI1_E25443g | -
thiamine-diphosphate kinase | ATP + TDP -> ADP + TTP | cytoplasm | 2.7.6.2 | YALI1_E25443g | -
thiaminase | H2O + thiamine -> H+_p+1 + 5-(2-hydroxyethyl)-4-methylthiazole + 4-amino-5-hydroxymethyl-2-methylpyrimidine | cytoplasm | 3.5.99.2 | - | -
hydroxymethylpyrimidine kinase (ATP) | ATP + 4-amino-5-hydroxymethyl-2-methylpyrimidine -> ADP + 4-amino-2-methyl-5-phosphomethylpyrimidine | cytoplasm | 2.7.1.49 | YALI1_E05103g | -
phosphomethylpyrimidine kinase | ATP + 4-amino-2-methyl-5-phosphomethylpyrimidine -> ADP + 4-amino-2-methyl-5-diphosphomethylpyrimidine | cytoplasm | 2.7.4.7 | YALI1_E05103g | -

Subsystem: Thiamine metabolism